AGORA2 Escherichia coli KTE20: Phenylpropanoid biosynthesis
Organism: Escherichia coli KTE20
4 reactions and 2 genes.

- Coniferaldehyde + H2O + NADP+ ⇌ Ferulate + 2 H+ + NADPH in the cytosol. Coniferyl aldehyde:NADP oxidoreductase, encoded by WP_001299679.1 or WE7_RS04755.
- Coniferaldehyde + H2O + NAD+ ⇌ Ferulate + 2 H+ + NADH in the cytosol. Coniferyl aldehyde:NAD oxidoreductase, encoded by WE7_RS04755 or WP_001299679.1.
- H2O + NADP+ + Sinapaldehyde ⇌ 2 H+ + NADPH + Sinapate in the cytosol. sinapoyl aldehyde:NADP oxidoreductase, encoded by WE7_RS04755 or WP_001299679.1.
- H2O + NAD+ + Sinapaldehyde ⇌ 2 H+ + NADH + Sinapate in the cytosol. sinapoyl aldehyde:NAD oxidoreductase, encoded by WP_001299679.1 or WE7_RS04755.